One subsystem of Andres (Talon-Jost/SynCom), a genome-scale metabolic model of an organism or community that the file does not name: 4 reactions and 5 genes.

reaction | equation | compartment | EC | gene rule | PMID
4-hydroxybenzoate,NADPH:oxygen oxidoreductase (3-hydroxylating) | H+ + O2 + NADPH + 4-Hydroxybenzoate => H2O + NADP + Protocatechuate | cytosol | 1.14.13.2 | gnl_DSMZ_unitig_0_quiver_consensus_5926419_5925238 | -
Vanillin: NAD oxidoreductase (34dhbald) | H2O + NAD + Protocatechualdehyde <=> H+ + NADH + Protocatechuate | cytosol | 1.2.1.67 | gnl_DSMZ_unitig_0_quiver_consensus_240730_242166 or gnl_DSMZ_unitig_0_quiver_consensus_4062040_4060589 or gnl_DSMZ_unitig_0_quiver_consensus_6529508_6530965 | -
Ferulate:CoA ligase (AMP-forming) | ATP + CoA + Ferulate => PPi + H+ + AMP + Feruloyl-CoA | cytosol | 6.2.1.34 | gnl_DSMZ_unitig_0_quiver_consensus_2866442_2868511 | -
vanillin:NAD oxidoreductase | H2O + NAD + Vanillin => 2 H+ + NADH + Vanillate | cytosol | 1.2.1.67 | gnl_DSMZ_unitig_0_quiver_consensus_240730_242166 or gnl_DSMZ_unitig_0_quiver_consensus_4062040_4060589 or gnl_DSMZ_unitig_0_quiver_consensus_6529508_6530965 | -

Genes: gnl_DSMZ_unitig_0_quiver_consensus_5926419_5925238, gnl_DSMZ_unitig_0_quiver_consensus_2866442_2868511, gnl_DSMZ_unitig_0_quiver_consensus_240730_242166, gnl_DSMZ_unitig_0_quiver_consensus_4062040_4060589, gnl_DSMZ_unitig_0_quiver_consensus_6529508_6530965

Subsystem: 4-coumarate degradation (aerobic)